One subsystem of Lactobacillus aviarius strain UMNLAv4 (Tjmoutinho/Lactobacillus), a genome-scale metabolic model of Ligilactobacillus aviarius: 18 reactions and 5 genes.
The model file names no subsystems; reactions are grouped by the subsystem or pathway that their identifiers have in BiGG, VMH, KEGG or MetaCyc, so a group may be only a fragment of its pathway.

- NADH + 2 H+ + (2E)-Dodecenoyl-[acp] → NAD + Dodecanoyl-ACP in the cytosol. Dodecanoyl-[acyl-carrier protein]:malonyl-CoA C-acyltransferase(decarboxylating, oxoacyl- and enoyl-reducing) (EC 1.3.1.9, 2.3.1.86), encoded by 1606__SBML_DOT7SBML_DOT__peg_._148.
- Dodecanoyl-ACP + Malonyl-acyl-carrierprotein- → CO2 + 3-oxotetradecanoyl-acp + ACP in the cytosol. dodecanoyl-[acyl-carrier-protein]:malonyl-[acyl-carrier-protein] C-acyltransferase (decarboxylating) (EC 2.3.1.179, 2.3.1.180, 2.3.1.41), encoded by (1606__SBML_DOT7SBML_DOT__peg_._1020 or 1606__SBML_DOT7SBML_DOT__peg_._158) and 1606__SBML_DOT7SBML_DOT__peg_._154.
- CoA + H+ + hexadecanoyl-acp ⇌ Palmitoyl-CoA + ACP in the cytosol. [Acyl-carrier-protein] acetyltransferase, encoded by 1606__SBML_DOT7SBML_DOT__peg_._156.
- H+ + Malonyl-CoA + ACP ⇌ CoA + Malonyl-acyl-carrierprotein- in the cytosol. Malonyl-CoA:[acyl-carrier-protein] S-malonyltransferase (EC 2.3.1.39, 2.3.1.85, 2.3.1.86), encoded by 1606__SBML_DOT7SBML_DOT__peg_._156.
- Butyryl-ACP + Malonyl-acyl-carrierprotein- → CO2 + 3-Oxohexanoyl-[acp] + ACP in the cytosol. butyryl-[acyl-carrier protein]:malonyl-[acyl-carrier-protein] C-acyltransferase (decarboxylating) (EC 2.3.1.179, 2.3.1.180, 2.3.1.41), encoded by (1606__SBML_DOT7SBML_DOT__peg_._1020 or 1606__SBML_DOT7SBML_DOT__peg_._158) and 1606__SBML_DOT7SBML_DOT__peg_._154.
- Acetyl-CoA + ACP ⇌ CoA + Acetyl-ACP in the cytosol. acetyl-CoA:[acyl-carrier-protein] S-acetyltransferase (EC 2.3.1.179, 2.3.1.180, 2.3.1.38), encoded by (1606__SBML_DOT7SBML_DOT__peg_._1020 or 1606__SBML_DOT7SBML_DOT__peg_._158) and 1606__SBML_DOT7SBML_DOT__peg_._154.
- Malonyl-acyl-carrierprotein- + Acetyl-ACP → CO2 + Acetoacetyl-ACP + ACP in the cytosol. Acyl-[acyl-carrier-protein]:malonyl-[acyl-carrier-protein] C-acyltransferase (decarboxylating) (EC 2.3.1.179, 2.3.1.180, 2.3.1.41), encoded by (1606__SBML_DOT7SBML_DOT__peg_._1020 or 1606__SBML_DOT7SBML_DOT__peg_._158) and 1606__SBML_DOT7SBML_DOT__peg_._154.
- H+ + Hexanoyl-ACP + Malonyl-acyl-carrierprotein- → CO2 + 3-oxooctanoyl-acp + ACP in the cytosol. hexanoyl-[acyl-carrier protein]:malonyl-[acyl-carrier-protein] C-acyltransferase (decarboxylating) (EC 2.3.1.179, 2.3.1.180, 2.3.1.41), encoded by (1606__SBML_DOT7SBML_DOT__peg_._1020 or 1606__SBML_DOT7SBML_DOT__peg_._158) and 1606__SBML_DOT7SBML_DOT__peg_._154.
- Decanoyl-ACP + Malonyl-acyl-carrierprotein- → CO2 + 3-oxododecanoyl-acp + ACP in the cytosol. Decanoyl-[acyl-carrier protein]:malonyl-[acyl-carrier-protein] C-acyltransferase (decarboxylating) (EC 2.3.1.179, 2.3.1.180, 2.3.1.41), encoded by (1606__SBML_DOT7SBML_DOT__peg_._1020 or 1606__SBML_DOT7SBML_DOT__peg_._158) and 1606__SBML_DOT7SBML_DOT__peg_._154.
- Myristoyl-ACP + Malonyl-acyl-carrierprotein- → CO2 + 3-oxohexadecanoyl-acp + ACP in the cytosol. Tetradecanoyl-[acyl-carrier protein]:malonyl-[acyl-carrier-protein] C-acyltransferase (decarboxylating) (EC 2.3.1.179, 2.3.1.180, 2.3.1.41), encoded by (1606__SBML_DOT7SBML_DOT__peg_._1020 or 1606__SBML_DOT7SBML_DOT__peg_._158) and 1606__SBML_DOT7SBML_DOT__peg_._154.
- Octanoyl-ACP + Malonyl-acyl-carrierprotein- → CO2 + 3-oxodecanoyl-acp + ACP in the cytosol. Octanoyl-[acyl-carrier protein]:malonyl-[acyl-carrier-protein] C-acyltransferase (decarboxylating) (EC 2.3.1.179, 2.3.1.180, 2.3.1.41), encoded by (1606__SBML_DOT7SBML_DOT__peg_._1020 or 1606__SBML_DOT7SBML_DOT__peg_._158) and 1606__SBML_DOT7SBML_DOT__peg_._154.
- NADH + 2 H+ + (2E)-Decenoyl-[acp] → NAD + Decanoyl-ACP in the cytosol. Decanoyl-[acyl-carrier protein]:malonyl-CoA C-acyltransferase(decarboxylating, oxoacyl- and enoyl-reducing) (EC 1.3.1.9, 2.3.1.86), encoded by 1606__SBML_DOT7SBML_DOT__peg_._148.
- NADH + 2 H+ + But-2-enoyl-[acyl-carrier protein] → NAD + Butyryl-ACP in the cytosol. Butyryl-[acyl-carrier protein]:malonyl-CoA C-acyltransferase(decarboxylating, oxoacyl- and enoyl-reducing) (EC 1.3.1.9, 2.3.1.86), encoded by 1606__SBML_DOT7SBML_DOT__peg_._148.
- NADH + H+ + (2E)-Octadecenoyl-[acp] ⇌ NAD + Stearoyl-[acyl-carrier protein] in the cytosol. rxn07579 (EC 1.3.1.-, 1.3.1.9), encoded by 1606__SBML_DOT7SBML_DOT__peg_._148.
- NADH + H+ + (2E)-Octenoyl-[acp] → NAD + Octanoyl-ACP in the cytosol. Octanoyl-[acyl-carrier protein]:malonyl-CoA C-acyltransferase(decarboxylating, oxoacyl- and enoyl-reducing) (EC 1.3.1.9, 2.3.1.86), encoded by 1606__SBML_DOT7SBML_DOT__peg_._148.
- NADH + H+ + (2E)-Hexadecenoyl-[acp] → NAD + hexadecanoyl-acp in the cytosol. Hexadecanoyl-[acyl-carrier protein]:malonyl-CoA C-acyltransferase(decarboxylating, oxoacyl- and enoyl-reducing) (EC 1.3.1.9, 2.3.1.86), encoded by 1606__SBML_DOT7SBML_DOT__peg_._148.
- NADH + 2 H+ + (2E)-Tetradecenoyl-[acp] → NAD + Myristoyl-ACP in the cytosol. Tetradecanoyl-[acyl-carrier protein]:malonyl-CoA C-acyltransferase(decarboxylating, oxoacyl- and enoyl-reducing) (EC 1.3.1.9, 2.3.1.86), encoded by 1606__SBML_DOT7SBML_DOT__peg_._148.
- NADH + H+ + (2E)-Hexenoyl-[acp] → NAD + Hexanoyl-ACP in the cytosol. Hexanoyl-[acyl-carrier protein]:malonyl-CoA C-acyltransferase(decarboxylating, oxoacyl- and enoyl-reducing) (EC 1.3.1.9, 2.3.1.86), encoded by 1606__SBML_DOT7SBML_DOT__peg_._148.

Subsystem: Fatty acid biosynthesis